PV4_base (Unsaif/metabolic_modelling_advancements): Membrane Lipid Metabolism
Organism: an organism or community that the file does not name
57 reactions and 38 genes.
The model file names no subsystems; reactions are grouped by the subsystem or pathway that their identifiers have in BiGG, VMH, KEGG or MetaCyc, so a group may be only a fragment of its pathway.

1. Acyl-CoA dehydrogenase (butanoyl-CoA) (ACOAD1f), EC 1.3.99.3
   Butanoyl-CoA + FAD <-> Crotonoyl-CoA + FADH2  (cytosol)
   Genes: WP_011865468.1 or WP_011865759.1 or WP_011865849.1 or WP_011865906.1 or WP_011866472.1 or WP_011866665.1

2. 3-hydroxyacyl-CoA dehydratase (3-hydroxybutanoyl-CoA) (ECOAH1), EC 4.2.1.55
   (S)-3-Hydroxybutanoyl-CoA <-> Crotonoyl-CoA + H2O  (cytosol)
   Genes: WP_011863829.1 or WP_011864346.1 or WP_011865469.1 or WP_011866222.1 or WP_011866661.1

3. Acyl-CoA dehydrogenase (hexanoyl-CoA) (ACOAD2f), EC 1.3.99.3
   FAD + Hexanoyl-CoA (n-C6:0CoA) <-> FADH2 + Trans-Hex-2-enoyl-CoA  (cytosol)
   Genes: WP_011865468.1 or WP_011865759.1 or WP_011865849.1 or WP_011865906.1 or WP_011866472.1 or WP_011866665.1

4. 3-hydroxyacyl-CoA dehydratase (3-hydroxyhexanoyl-CoA) (ECOAH2), EC 4.2.1.74
   (S)-3-Hydroxyhexanoyl-CoA <-> H2O + Trans-Hex-2-enoyl-CoA  (cytosol)
   Genes: WP_011863829.1 or WP_011864346.1 or WP_011865469.1 or WP_011866222.1

5. Acyl-CoA dehydrogenase (octanoyl-CoA) (ACOAD3f), EC 1.3.99.3
   FAD + Octanoyl-CoA (n-C8:0CoA) <-> FADH2 + Trans-Oct-2-enoyl-CoA  (cytosol)
   Genes: WP_011865759.1 or WP_011865849.1 or WP_011865906.1 or WP_011866472.1 or WP_011866665.1

6. 3-hydroxyacyl-CoA dehydratase (3-hydroxyoctanoyl-CoA) (ECOAH3), EC 4.2.1.74
   (S)-3-Hydroxyoctanoyl-CoA <-> H2O + Trans-Oct-2-enoyl-CoA  (cytosol)
   Genes: WP_011863829.1 or WP_011864346.1 or WP_011865469.1 or WP_011866222.1

7. Acyl-CoA dehydrogenase (dodecanoyl-CoA) (ACOAD5f), EC 1.3.99.3
   Dodecanoyl-CoA (n-C12:0CoA) + FAD -> Trans-Dodec-2-enoyl-CoA + FADH2  (cytosol)
   Genes: WP_011865759.1 or WP_011865849.1 or WP_011865906.1 or WP_011866472.1 or WP_011866665.1

8. 3-hydroxyacyl-CoA dehydratase (3-hydroxydodecanoyl-CoA) (ECOAH5), EC 4.2.1.74
   (S)-3-Hydroxydodecanoyl-CoA <-> Trans-Dodec-2-enoyl-CoA + H2O  (cytosol)
   Genes: WP_011863829.1 or WP_011864346.1 or WP_011865469.1 or WP_011866222.1

9. Acyl-CoA dehydrogenase (tetradecanoyl-CoA) (ACOAD6f), EC 1.3.99.3
   FAD + Tetradecanoyl-CoA (n-C14:0CoA) <-> FADH2 + Trans-Tetradec-2-enoyl-CoA  (cytosol)
   Genes: WP_011865759.1 or WP_011865849.1 or WP_011865906.1 or WP_011866472.1 or WP_011866665.1

10. 3-cis-2-trans-enoyl-CoA isomerase (CTECOAI6), EC 5.3.3.8
   Tetradecenoyl-CoA (n-C14:1CoA) <-> Trans-Tetradec-2-enoyl-CoA  (cytosol)
   Genes: WP_011863829.1 or WP_011863920.1 or WP_011864346.1 or WP_011865469.1

11. 3-hydroxyacyl-CoA dehydratase (3-hydroxytetradecanoyl-CoA) (ECOAH6), EC 4.2.1.74
   (S)-3-Hydroxytetradecanoyl-CoA <-> H2O + Trans-Tetradec-2-enoyl-CoA  (cytosol)
   Genes: WP_011863829.1 or WP_011864346.1 or WP_011865469.1 or WP_011866222.1

12. Acyl-CoA dehydrogenase (octadecanoyl-CoA) (ACOAD8f)
   FAD + Stearoyl-CoA (n-C18:0CoA) <-> FADH2 + Trans-Octadec-2-enoyl-CoA  (cytosol)
   Genes: WP_011865759.1 or WP_011865906.1 or WP_011866472.1 or WP_011866665.1

13. 3-cis-2-trans-enoyl-CoA isomerase (CTECOAI8), EC 5.3.3.8
   Octadecenoyl-CoA (n-C18:1CoA) <-> Trans-Octadec-2-enoyl-CoA  (cytosol)
   Genes: WP_011863829.1 or WP_011863920.1 or WP_011864346.1 or WP_011865469.1

14. 3-hydroxyacyl-CoA dehydratase (3-hydroxyoctadecanoyl-CoA) (ECOAH8), EC 4.2.1.134
   (S)-3-Hydroxyoctadecanoyl-CoA <-> H2O + Trans-Octadec-2-enoyl-CoA  (cytosol)
   Genes: WP_011863829.1 or WP_011864346.1 or WP_011865469.1 or WP_011866222.1

15. 3-cis-2-trans-enoyl-CoA isomerase (CTECOAI7), EC 5.3.3.8
   Hexadecenoyl-CoA (n-C16:1CoA) <-> Trans-Hexadec-2-enoyl-CoA  (cytosol)
   Genes: WP_011863829.1 or WP_011863920.1 or WP_011864346.1 or WP_011865469.1

16. Acyl-CoA dehydrogenase (hexadecanoyl-CoA) (ACOAD7f), EC 1.3.99.3
   FAD + Palmitoyl-CoA (n-C16:0CoA) <-> FADH2 + Trans-Hexadec-2-enoyl-CoA  (cytosol)
   Genes: WP_011865759.1 or WP_011865849.1 or WP_011865906.1 or WP_011866472.1 or WP_011866665.1

17. 3-hydroxyacyl-CoA dehydratase (3-hydroxyhexadecanoyl-CoA) (ECOAH7), EC 4.2.1.74
   (S)-3-Hydroxyhexadecanoyl-CoA <-> H2O + Trans-Hexadec-2-enoyl-CoA  (cytosol)
   Genes: WP_011863829.1 or WP_011864346.1 or WP_011865469.1 or WP_011866222.1

18. Phosphatidic acid synthase (Ecoli) (PASYN_EC)
   Glycerol 3-phosphate + 0.14 Cis-hexadec-9-enoyl-[acyl-carrier protein] (n-C16:1) + 0.04 Myristoyl-ACP (n-C14:0ACP) + Cis-octadec-11-enoyl-[acyl-carrier protein] (n-C18:1) + 0.72 Palmitoyl-ACP (n-C16:0ACP) + 0.1 Cis-tetradec-7-enoyl-[acyl-carrier protein] (n-C14:1) -> 2 Acyl carrier protein + 0.02 Phosphatidate (E.coli)  (cytosol)
   Genes: WP_011864256.1 and WP_011867325.1

19. Acetyl-CoA ACP transacylase (ACOATA), EC 2.3.1.86
   Acyl carrier protein + Acetyl-CoA <-> Acetyl-ACP + CoA  (cytosol)
   Genes: WP_011865134.1 or WP_011865400.1 or WP_011866163.1 or WP_011866207.1 or WP_011867318.1 or WP_011867321.1 or (WP_011865400.1 and WP_011865403.1)

20. Beta-ketoacyl-ACP synthase (KAS14), EC 2.3.1.86
   Acetyl-ACP + H+ + Malonyl-[acyl-carrier protein] -> Acyl carrier protein + Acetoacetyl-ACP + CO2  (cytosol)
   Genes: WP_011865134.1 or WP_011865135.1 or WP_011865404.1 or WP_011866163.1 or WP_011866207.1 or WP_011867318.1 or WP_011867321.1

21. Malonyl-CoA-ACP transacylase (MCOATA), EC 2.3.1.86
   Acyl carrier protein + Malonyl-CoA <-> CoA + Malonyl-[acyl-carrier protein]  (cytosol)
   Genes: WP_011864707.1 or WP_011865401.1 or (WP_011865401.1 and WP_011865403.1)

22. Beta-ketoacyl-ACP synthase (2) (KAS15), EC 2.3.1.180
   Acetyl-CoA + H+ + Malonyl-[acyl-carrier protein] -> Acetoacetyl-ACP + CO2 + CoA  (cytosol)
   Genes: WP_011865134.1 or WP_011865400.1 or WP_011865512.1 or WP_011866163.1 or WP_011867318.1 or WP_011867321.1

23. 3-hydroxy-myristoyl-ACP synthesis (KAS16)
   Dodecanoyl-ACP (n-C12:0ACP) + 2 H+ + Malonyl-[acyl-carrier protein] + NADPH -> (R)-3-Hydroxytetradecanoyl-[acyl-carrier protein] + Acyl carrier protein + CO2 + NADP+  (cytosol)
   Genes: (WP_011865402.1 and WP_011865404.1) or (WP_011865402.1 and WP_011866207.1)

24. Malonyl-ACP decarboxylase (MACPD), EC 4.1.1.87
   H+ + Malonyl-[acyl-carrier protein] -> Acetyl-ACP + CO2  (cytosol)
   Genes: WP_011865134.1 or WP_011866163.1 or WP_011866207.1 or WP_011867318.1 or WP_011867321.1

25. CDP-Diacylglycerol synthetase (Ecoli) (DASYN_EC)
   CTP + H+ + 0.02 Phosphatidate (E.coli) <-> Diphosphate + 0.02 CDPdiacylglycerol (E coli)  (cytosol)
   Genes: WP_041406674.1

26. Phosphatidylglycerol synthase (Ecoli) (PGSA_EC)
   Glycerol 3-phosphate + 0.02 CDPdiacylglycerol (E coli) <-> CMP + H+ + 0.02 Phosphatidylglycerophosphate (Ecoli)  (cytosol)
   Genes: WP_011865624.1

27. Phosphatidylglycerol phosphate phosphatase (Ecoli) (PGPP_EC), EC 3.1.3.27
   H2O + 0.02 Phosphatidylglycerophosphate (Ecoli) -> Phosphate + 0.02 Phosphatidylglycerol (Ecoli)  (cytosol)
   Genes: WP_011864108.1 or WP_011864995.1

28. Phosphatidylserine syntase (Ecoli) (PSSA_EC)
   L-Serine + 0.02 CDPdiacylglycerol (E coli) <-> CMP + H+ + 0.02 Phosphatidylserine (Ecoli)  (cytosol)
   Genes: WP_011865763.1

29. Phosphatidylserine decarboxylase (Ecoli) (PSD_EC), EC 4.1.1.65
   H+ + 0.02 Phosphatidylserine (Ecoli) -> CO2 + 0.02 Phosphatidylethanolamine (ecoli)  (cytosol)
   Genes: WP_011864363.1

30. Acetyl-CoA C-acetyltransferase (ACACT1r), EC 2.3.1.9
   2 Acetyl-CoA <-> Acetoacetyl-CoA + CoA  (cytosol)
   Genes: WP_011863828.1 or WP_011866223.1 or WP_011866655.1

31. 3-hydroxyacyl-CoA dehydrogenase (acetoacetyl-CoA) (HACD1), EC 1.1.1.35
   Acetoacetyl-CoA + H+ + NADH <-> (S)-3-Hydroxybutanoyl-CoA + NAD+  (cytosol)
   Genes: WP_011863829.1 or WP_011866222.1

32. 3-hydroxyacyl-CoA dehydrogenase (acetoacetyl-CoA) (HACD1i), EC 1.1.1.35
   (S)-3-Hydroxybutanoyl-CoA + NAD+ -> Acetoacetyl-CoA + H+ + NADH  (cytosol)
   Genes: WP_011863829.1 or WP_011863920.1 or WP_011865472.1 or WP_011866222.1 or WP_011866661.1

33. 3-ketoacyl-CoA thiolase (KAT1), EC 2.3.1.9
   Acetoacetyl-CoA + CoA -> 2 Acetyl-CoA  (cytosol)
   Genes: WP_011863828.1 or WP_011865466.1 or WP_011866223.1

34. Acetyl-CoA C-acyltransferase (butanoyl-CoA) (r) (ACACT2r), EC 2.3.1.9
   Acetyl-CoA + Butanoyl-CoA <-> 3-Oxohexanoyl-CoA + CoA  (cytosol)
   Genes: WP_011863828.1 or WP_011866223.1

35. 3-hydroxyacyl-CoA dehydrogenase (3-oxohexanoyl-CoA) (HACD2), EC 1.1.1.35
   3-Oxohexanoyl-CoA + H+ + NADH <-> (S)-3-Hydroxyhexanoyl-CoA + NAD+  (cytosol)
   Genes: WP_011863829.1 or WP_011866222.1

36. 3-hydroxyacyl-CoA dehydrogenase (3-oxohexanoyl-CoA) (HACD2i), EC 1.1.1.35
   (S)-3-Hydroxyhexanoyl-CoA + NAD+ -> 3-Oxohexanoyl-CoA + H+ + NADH  (cytosol)
   Genes: WP_011863829.1 or WP_011863920.1 or WP_011865472.1 or WP_011866222.1

37. Acetyl-CoA C-acyltransferase (hexanoyl-CoA) (r) (ACACT3r), EC 2.3.1.9
   Acetyl-CoA + Hexanoyl-CoA (n-C6:0CoA) <-> 3-Oxooctanoyl-CoA + CoA  (cytosol)
   Genes: WP_011863828.1 or WP_011866223.1

38. 3-hydroxyacyl-CoA dehydrogenase (3-oxooctanoyl-CoA) (HACD3), EC 1.1.1.35
   3-Oxooctanoyl-CoA + H+ + NADH <-> (S)-3-Hydroxyoctanoyl-CoA + NAD+  (cytosol)
   Genes: WP_011863829.1 or WP_011866222.1

39. 3-hydroxyacyl-CoA dehydrogenase (3-oxooctanoyl-CoA) (HACD3i), EC 1.1.1.35
   (S)-3-Hydroxyoctanoyl-CoA + NAD+ -> 3-Oxooctanoyl-CoA + H+ + NADH  (cytosol)
   Genes: WP_011863829.1 or WP_011863920.1 or WP_011865472.1 or WP_011866222.1

40. Acetyl-CoA C-acyltransferase (octanoyl-CoA) (r) (ACACT4r), EC 2.3.1.9
   Acetyl-CoA + Octanoyl-CoA (n-C8:0CoA) <-> 3-Oxodecanoyl-CoA + CoA  (cytosol)
   Genes: WP_011863828.1 or WP_011866223.1

41. 3-hydroxyacyl-CoA dehydrogenase (3-oxodecanoyl-CoA) (HACD4), EC 1.1.1.35
   3-Oxodecanoyl-CoA + H+ + NADH <-> (S)-3-Hydroxydecanoyl-CoA + NAD+  (cytosol)
   Genes: WP_011863829.1 or WP_011866222.1

42. 3-hydroxyacyl-CoA dehydratase (3-hydroxydecanoyl-CoA) (ECOAH4), EC 4.2.1.74
   (S)-3-Hydroxydecanoyl-CoA <-> Trans-Dec-2-enoyl-CoA + H2O  (cytosol)
   Genes: WP_011863829.1 or WP_011864346.1 or WP_011865469.1 or WP_011866222.1

43. Acyl-CoA dehydrogenase (decanoyl-CoA) (ACOAD4f), EC 1.3.99.3
   Decanoyl-CoA (n-C10:0CoA) + FAD <-> Trans-Dec-2-enoyl-CoA + FADH2  (cytosol)
   Genes: WP_011865759.1 or WP_011865849.1 or WP_011865906.1 or WP_011866472.1 or WP_011866665.1

44. 3-hydroxyacyl-CoA dehydrogenase (3-oxodecanoyl-CoA) (HACD4i), EC 1.1.1.35
   (S)-3-Hydroxydecanoyl-CoA + NAD+ -> 3-Oxodecanoyl-CoA + H+ + NADH  (cytosol)
   Genes: WP_011863829.1 or WP_011863920.1 or WP_011865472.1 or WP_011866222.1

45. Acetyl-CoA C-acyltransferase (dodecanoyl-CoA) (r) (ACACT6r), EC 2.3.1.9
   Acetyl-CoA + Dodecanoyl-CoA (n-C12:0CoA) <-> 3-Oxotetradecanoyl-CoA + CoA  (cytosol)
   Genes: WP_011863828.1 or WP_011866223.1

46. 3-hydroxyacyl-CoA dehydrogenase (3-oxotetradecanoyl-CoA) (HACD6), EC 1.1.1.35
   3-Oxotetradecanoyl-CoA + H+ + NADH <-> (S)-3-Hydroxytetradecanoyl-CoA + NAD+  (cytosol)
   Genes: WP_011863829.1 or WP_011866222.1

47. 3-hydroxyacyl-CoA dehydrogenase (3-oxotetradecanoyl-CoA) (HACD6i), EC 1.1.1.35
   (S)-3-Hydroxytetradecanoyl-CoA + NAD+ -> 3-Oxotetradecanoyl-CoA + H+ + NADH  (cytosol)
   Genes: WP_011863829.1 or WP_011863920.1 or WP_011865472.1 or WP_011866222.1

48. Acetyl-CoA C-acyltransferase (tetradecanoyl-CoA) (r) (ACACT7r), EC 2.3.1.9
   Acetyl-CoA + Tetradecanoyl-CoA (n-C14:0CoA) <-> 3-Oxohexadecanoyl-CoA + CoA  (cytosol)
   Genes: WP_011863828.1 or WP_011866223.1

49. 3-hydroxyacyl-CoA dehydrogenase (3-oxohexadecanoyl-CoA) (HACD7), EC 1.1.1.35
   3-Oxohexadecanoyl-CoA + H+ + NADH <-> (S)-3-Hydroxyhexadecanoyl-CoA + NAD+  (cytosol)
   Genes: WP_011863829.1 or WP_011866222.1

50. 3-hydroxyacyl-CoA dehydrogenase (3-oxohexadecanoyl-CoA) (HACD7i), EC 1.1.1.35
   (S)-3-Hydroxyhexadecanoyl-CoA + NAD+ -> 3-Oxohexadecanoyl-CoA + H+ + NADH  (cytosol)
   Genes: WP_011863829.1 or WP_011863920.1 or WP_011865472.1 or WP_011866222.1

51. Acetyl-CoA acyltransferase (hexadecanoyl-CoA), (r) (ACACT8r)
   3-Oxooctadecanoyl-CoA + CoA <-> Acetyl-CoA + Palmitoyl-CoA (n-C16:0CoA)  (cytosol)
   Genes: WP_011863828.1 or WP_011866223.1

52. Acetyl-CoA carboxylase (ACCOAC), EC 6.4.1.2
   Acetyl-CoA + ATP + Bicarbonate -> ADP + H+ + Malonyl-CoA + Phosphate  (cytosol)

53. Acetyl-CoA C-acyltransferase (decanoyl-CoA) (r) (ACACT5r), EC 2.3.1.9
   3-Oxododecanoyl-CoA + CoA -> Acetyl-CoA + Decanoyl-CoA (n-C10:0CoA)  (cytosol)
   Genes: WP_011863828.1 or WP_011866223.1

54. 3-hydroxyacyl-CoA dehydrogenase (3-oxododecanoyl-CoA) (HACD5), EC 1.1.1.35
   3-Oxododecanoyl-CoA + H+ + NADH <-> (S)-3-Hydroxydodecanoyl-CoA + NAD+  (cytosol)
   Genes: WP_011863829.1 or WP_011866222.1

55. 3-hydroxyacyl-CoA dehydrogenase (3-oxododecanoyl-CoA) (HACD5i), EC 1.1.1.35
   (S)-3-Hydroxydodecanoyl-CoA + NAD+ -> 3-Oxododecanoyl-CoA + H+ + NADH  (cytosol)
   Genes: WP_011863829.1 or WP_011863920.1 or WP_011865472.1 or WP_011866222.1

56. 3-hydroxyacyl-CoA dehydrogenase (3-oxooctadecanoyl-CoA), peroxisomal (HACD8), EC 1.1.1.35
   3-Oxooctadecanoyl-CoA + H+ + NADH <-> (S)-3-Hydroxyoctadecanoyl-CoA + NAD+  (cytosol)
   Genes: WP_011863829.1 or WP_011866222.1

57. 3-hydroxyacyl-CoA dehydrogenase (3-oxooctadecanoyl-CoA) (HACD8i), EC 1.1.1.35
   (S)-3-Hydroxyoctadecanoyl-CoA + NAD+ -> 3-Oxooctadecanoyl-CoA + H+ + NADH  (cytosol)
   Genes: WP_011863829.1 or WP_011863920.1 or WP_011866222.1

Genes: WP_011863828.1, WP_011866223.1, WP_011866655.1, WP_011865468.1, WP_011865759.1, WP_011865849.1, WP_011865906.1, WP_011866472.1, WP_011866665.1, WP_011865134.1, WP_011865400.1, WP_011866163.1, WP_011866207.1, WP_011867318.1, WP_011867321.1, WP_011865403.1, WP_011863829.1, WP_011863920.1, WP_011864346.1, WP_011865469.1, WP_041406674.1, WP_011866222.1, WP_011866661.1, WP_011865472.1, WP_011865135.1, WP_011865404.1, WP_011865512.1, WP_011865402.1, WP_011865466.1, WP_011864707.1, WP_011865401.1, WP_011864256.1, WP_011867325.1, WP_011864108.1, WP_011864995.1, WP_011865624.1, WP_011864363.1, WP_011865763.1